# Pentose and glucuronate interconversions - Paenarthrobacter sp. NyZ202
KEGG pathway pany00040
Organism: Paenarthrobacter sp. NyZ202 (Prokaryotes > Bacteria > Actinomycetota > Paenarthrobacter)
The steps and any description are KEGG's general ones. This genome's genes are matched to them by orthology.
Only part of this genome's gene assignments is listed here.
Class: Metabolism > Carbohydrate metabolism

Reactions:
- D-Xylulose <=> D-Xylulose 5-phosphate. ATP + D-Xylulose <=> ADP + D-Xylulose 5-phosphate (R01639, EC 2.7.1.17). Catalysed by xylulokinase: xylB (ACPFL9_18585).
- D-Glucose 1-phosphate => UDP-glucose. UTP + D-Glucose 1-phosphate <=> Diphosphate + UDP-glucose (R00289, EC 2.7.7.9). Catalysed by UTP--glucose-1-phosphate uridylyltransferase: galU (ACPFL9_14560).
- D-Glucuronate <=> D-Fructuronate (R01482, EC 5.3.1.12). Catalysed by glucuronate isomerase: uxaC (ACPFL9_02685).
- D-Galacturonate <=> D-Tagaturonate (R01983, EC 5.3.1.12). Catalysed by glucuronate isomerase: uxaC.
- L-Xylulose <=> L-Lyxose (R01906, EC 5.3.1.-). Catalysed by L-rhamnose isomerase / sugar isomerase: rhaI (ACPFL9_18670).
- D-Xylose <=> D-Xylulose (R01432, EC 5.3.1.5). Catalysed by xylose isomerase: xylA (ACPFL9_18580).
- D-Ribulose 5-phosphate <=> D-Xylulose 5-phosphate (R01529, EC 5.1.3.1). Catalysed by ribulose-phosphate 3-epimerase: rpe (ACPFL9_08985).
- D-Ribulose <=> D-Ribulose 5-phosphate. ATP + D-Ribulose <=> ADP + D-Ribulose 5-phosphate (R01526, EC 2.7.1.16). Catalysed by L-ribulokinase: araB (ACPFL9_18595).
- L-Arabinose <=> L-Ribulose (R01761, EC 5.3.1.4). Catalysed by L-arabinose isomerase: araA (ACPFL9_18605).
- L-Ribulose <=> L-Ribulose 5-phosphate. ATP + L-Ribulose <=> ADP + L-Ribulose 5-phosphate (R02439, EC 2.7.1.16). Catalysed by L-ribulokinase: araB.
